Phenylalanine metabolism in Negativibacillus massiliensis (metagenomic species pangenome msp_0203)
Subsystem of Gut microbiome atlas model msp_0203, a genome-scale metabolic model of Negativibacillus massiliensis (metagenomic species pangenome msp_0203). It holds 6 reactions.
The model file names no subsystems; reactions are grouped by the subsystem or pathway that their identifiers have in BiGG, VMH, KEGG or MetaCyc, so a group may be only a fragment of its pathway.

reaction | equation | compartment | EC | gene rule | PMID
acetaldehyde:NAD+ oxidoreductase (CoA-acetylating) | NAD + CoA + Acetaldehyde => NADH + Acetyl-CoA + H+ | cytosol | 1.2.1.10 | - | -
L-Phenylalanine:2-oxoglutarate aminotransferase | 2-Oxoglutarate + L-Phenylalanine <=> L-Glutamate + Phenylpyruvate | cytosol | 2.6.1.1, 2.6.1.1, 2.6.1.9, 2.6.1.5, 2.6.1.57, 2.6.1.58, 2.6.1.9 | - | -
Phenylpyruvate:oxygen oxidoreductase (hydroxylating,decarboxylating) | O2 + Phenylpyruvate => CO2 + 2-Hydroxyphenylacetate | cytosol | 1.13.11.27 | - | -
N-Benzoylglycine amidohydrolase | H2O + Hippurate <=> Glycine + Benzoate | cytosol | 3.5.1.32 | - | -
Phenylpropanoate:NAD+ delta2-oxidoreductase | NADH + H+ + (E)-Cinnamate => NAD + Phenylpropanoate | cytosol | 1.3.1.31 | - | -
2-phenylacetamide amidohydrolase | H2O + H+ + 2-Phenylacetamide <=> NH3 + PACT | cytosol | 3.5.1.4 | - | -